Path2Models BMID000000140531: Reactions with no subsystem (part 1 of 6)
Organism: Escherichia coli O127:H6 (strain E2348/69 / EPEC)
931 reactions and 727 genes.

1. R07462 (MNXR17316_i), EC 2.7.7.73
   C15814 ⇌ C15815  (intracellular)
   Genes: E2348C_4299

2. R07465 (MNXR17319_i)
   2-iminoacetate + C15815 + L-tyrosine zwitterion ⇌ 4-methyl-5-(2-phosphonatooxyethyl)thiazole(2-)  (intracellular)
   Genes: E2348C_4297

3. R07464 (MNXR17318_i)
   4-methyl-5-(2-phosphonatooxyethyl)thiazole(2-) ⇌ C15815 + 1-deoxy-D-xylulose 5-phosphate(2-) + L-tyrosine zwitterion  (intracellular)
   Genes: E2348C_4297 or E2348C_4296

4. MNXR24802_i, EC 2.8.1.10
   2-iminoacetate + 1-deoxy-D-xylulose 5-phosphate(2-) + a thiocarboxy-adenylated-[ThiS-Protein] ⇌ a ThiS sulfur-carrier protein + 2 H2O + (R,Z)- 2-(2-carboxy-4-methylthiazol-5(2H)-ylidene)ethyl phosphate  (intracellular)
   Genes: MetaCyc_GJAO_4469_MONOMER

5. MNXR24017_i, EC 2.7.7.73
   diphosphate(3-) + a carboxy-adenylated-[ThiS sulfur-carrier protein] ⇌ a ThiS sulfur-carrier protein + ATP  (intracellular)

6. MNXR62641_i, EC 2.5.1.3
   2 H(+) + 2-Methyl-4-amino-5-hydroxymethylpyrimidine diphosphate + (R,Z)- 2-(2-carboxy-4-methylthiazol-5(2H)-ylidene)ethyl phosphate ⇌ diphosphate(3-) + CO(2) + thiamine(1+) monophosphate(2-)  (intracellular)
   Genes: MetaCyc_GJAO_4472_MONOMER

7. pyruvate:NAD+ 2-oxidoreductase (CoA-acetylating) (MNXR4132_i), EC 1.2.1.-, 1.2.1.51, 1.2.4.1, 1.8.1.4, 2.3.1.12
   CoA + pyruvate + NAD(+) ⇌ NADH(2-) + CO(2) + acetyl-CoA(4-)  (intracellular)
   Genes: E2348C_0117 or E2348C_0118 or E2348C_0119 or E2348C_0774 or E2348C_0896 or E2348C_3404 or E2348C_4263 or E2348C_4372 or MetaCyc_GJAO_119_MONOMER or MetaCyc_GJAO_900_MONOMER

8. Acetyl-CoA:carbon-dioxide ligase (ADP-forming) (MNXR48676_i), EC 6.4.1.2
   acetyl-CoA(4-) + Carboxybiotin-carboxyl-carrier protein ⇌ malonyl-CoA(5-) + Holo-[carboxylase]  (intracellular)
   Genes: E2348C_0190 or E2348C_2456 or E2348C_3525 or E2348C_3526

9. biotin-carboxyl-carrier-protein:carbon-dioxide ligase (ADP-forming) (MNXR48675_i), EC 6.3.4.14
   ATP + bicarbonate + Holo-[carboxylase] ⇌ Carboxybiotin-carboxyl-carrier protein + ADP + phosphate  (intracellular)
   Genes: E2348C_3526 or E2348C_0190 or E2348C_2456 or E2348C_3525

10. MNXR61853_i, EC 2.3.1.169
   CoA + a [methyl-Co(III) corrinoid Fe-S protein] + carbon monoxide ⇌ acetyl-CoA(4-) + a [Co(I) corrinoid Fe-S protein]  (intracellular)
   Genes: MetaCyc_GJAO_4572_MONOMER

11. MNXR24111_i, EC 2.3.1.12
   CoA + a [pyruvate dehydrogenase E2 protein] N6-S-acetyldihydrolipoyl-L-lysine ⇌ a [pyruvate dehydrogenase E2 protein] N6-dihydrolipoyl-L-lysine + acetyl-CoA(4-)  (intracellular)
   Genes: MetaCyc_GJAO_119_MONOMER or MetaCyc_GJAO_120_MONOMER or MetaCyc_GJAO_900_MONOMER

12. MNXR24110_i, EC 1.8.1.4
   H(+) + NADH(2-) + a [pyruvate dehydrogenase E2 protein] N6-lipoyl-L-lysine ⇌ a [pyruvate dehydrogenase E2 protein] N6-dihydrolipoyl-L-lysine + NAD(+)  (intracellular)
   Genes: MetaCyc_GJAO_119_MONOMER or MetaCyc_GJAO_900_MONOMER

13. 2-Oxoglutarate dehydrogenase complex (MNXR595_i), EC 1.2.1.52, 1.2.4.2, 1.8.1.4, 2.3.1.61
   CoA + 2-oxoglutarate + NAD(+) ⇌ NADH(2-) + CO(2) + succinyl-CoA(5-)  (intracellular)
   Genes: E2348C_0119 or E2348C_0605 or E2348C_0606 or E2348C_4370 or E2348C_4371 or E2348C_4372

14. 2-oxoglutarate:[dihydrolipoyllysine-residue succinyltransferase]-lipoyllysine 2-oxidoreductase (decarboxylating, acceptor-succinylating) (MNXR48458_i), EC 1.2.4.2
   2 H(+) + 2-oxoglutarate + Enzyme N6-(lipoyl)lysine ⇌ CO(2) + [Dihydrolipoyllysine-residue succinyltransferase] S-succinyldihydrolipoyllysine  (intracellular)
   Genes: E2348C_0119 or E2348C_0605 or E2348C_0606 or E2348C_4370 or E2348C_4371 or E2348C_4372

15. R09094 (MNXR55423_i)
   H(+) + formate ⇌ CO(2) + H2  (intracellular)
   Genes: E2348C_1608 or E2348C_1609 or E2348C_1610 or E2348C_4195 or E2348C_4196 or E2348C_4197 or E2348C_4407 or MetaCyc_GJAO_3094_MONOMER

16. RXN-13158.c (MNXR5662_i), EC 1.1.1.85
   NAD(+) + (2R,3S)-3-isopropylmalate(2-) ⇌ NADH(2-) + CO(2) + 4-methyl-2-oxopentanoate  (intracellular)
   Genes: E2348C_0078 or MetaCyc_GJAO_81_MONOMER

17. MNXR19607_i, EC 1.2.4.2
   2 H(+) + a [2-oxoglutarate dehydrogenase E2 protein] N6-lipoyl-L-lysine + 2-oxoglutarate ⇌ a [2-oxoglutarate dehydrogenase E2 protein] N6-S-succinyldihydrolipoyl-L-lysine + CO(2)  (intracellular)
   Genes: MetaCyc_GJAO_627_MONOMER or MetaCyc_GJAO_4549_MONOMER

18. MNXR63852_i, EC 2.3.1.61
   H(+) + a [2-oxoglutarate dehydrogenase E2 protein] N6-dihydrolipoyl-L-lysine + succinyl-CoA ⇌ CoA + a [2-oxoglutarate dehydrogenase E2 protein] N6-S-succinyldihydrolipoyl-L-lysine  (intracellular)
   Genes: MetaCyc_GJAO_627_MONOMER or MetaCyc_GJAO_628_MONOMER or MetaCyc_GJAO_4549_MONOMER

19. MNXR61625_i
   CoA + 2-oxoglutarate + NAD(+) ⇌ NADH(2-) + CO(2) + succinyl-CoA  (intracellular)
   Genes: MetaCyc_GJAO_627_MONOMER or MetaCyc_GJAO_4549_MONOMER

20. MNXR64187_i, EC 6.2.1.5
   ADP + phosphate + succinyl-CoA ⇌ CoA + succinate(2-) + ATP  (intracellular)
   Genes: MetaCyc_GJAO_629_MONOMER or MetaCyc_GJAO_630_MONOMER or MetaCyc_GJAO_4552_MONOMER or MetaCyc_GJAO_4553_MONOMER

21. succinate:acceptor oxidoreductase (MNXR56677_i), EC 1.3.99.1
   AH2 + fumarate(2-) ⇌ succinate(2-) + an oxidized electron acceptor  (intracellular)
   Genes: E2348C_0601 or E2348C_0602 or E2348C_0603 or E2348C_0604 or E2348C_4479 or E2348C_4480 or E2348C_4481 or E2348C_4482 or MetaCyc_GJAO_4660_MONOMER or MetaCyc_GJAO_4661_MONOMER

22. MNXR62777_i, EC 1.3.99.-
   H(+) + AH2 + N-methylmyosmine ⇌ (S)-nicotine + an oxidized electron acceptor  (intracellular)

23. MNXR62780_i
   H2O + an oxidized electron acceptor + 4-oxo-4-(pyridin-3-yl)butanoate ⇌ AH2 + 4-(6-hydroxypyridin-3-yl)-4-oxobutanoate  (intracellular)

24. AMP,sulfite:acceptor oxidoreductase (adenosine-5'-phosphosulfate-forming) (MNXR56711_i), EC 1.8.99.2
   2 H(+) + AMP + HSO(3)(-) + an oxidized electron acceptor ⇌ AH2 + adenosine 5'-phosphosulfate  (intracellular)
   Genes: MetaCyc_GJAO_3131_MONOMER

25. ammonia:acceptor oxidoreductase (MNXR56715_i), EC 1.7.99.1
   AH2 + hydroxylamine ⇌ NH4(+) + H2O + an oxidized electron acceptor  (intracellular)
   Genes: MetaCyc_GJAO_902_MONOMER

26. MNXR62255_i
   2 H(+) + ascorbate + an oxidized electron acceptor ⇌ AH2 + Ascorbate radical  (intracellular)

27. MNXR63289_i
   H(+) + 2-acetyllactate + an oxidized electron acceptor ⇌ CO(2) + butane-2,3-dione + AH2  (intracellular)

28. MNXR57578_i, EC 4.1.99.19
   2 H(+) + 2-iminoacetate + 5'-deoxyadenosine + L-methionine zwitterion + 4-methylphenol + an oxidized electron acceptor ⇌ S-adenosyl-L-methionine + AH2 + L-tyrosine zwitterion  (intracellular)
   Genes: MetaCyc_GJAO_4468_MONOMER

29. MNXR62055_i, EC 1.14.-.-
   H2O + 3-demethylubiquinol-8 + an oxidized electron acceptor ⇌ 5-methoxy-2-methyl-3-octaprenylhydroquinone + AH2 + dioxygen  (intracellular)
   Genes: MetaCyc_GJAO_571_MONOMER

30. MNXR36762_i, EC 2.1.1.201
   H(+) + 5-methoxy-2-methyl-3-octaprenylhydroquinone + S-adenosyl-L-homocysteine ⇌ S-adenosyl-L-methionine + 6-methoxy-2-octaprenylhydroquinone  (intracellular)
   Genes: MetaCyc_GJAO_4301_MONOMER

31. MNXR36761_i, EC 1.14.13.-
   H2O + NADP(+) + 6-methoxy-2-octaprenylhydroquinone ⇌ H(+) + 2-methoxy-6-(all-trans-octaprenyl)phenol + dioxygen + NADPH  (intracellular)
   Genes: MetaCyc_GJAO_3274_MONOMER

32. pesudooxynicotine oxidase (MNXR61355_i), EC 1.4.3.24
   H2O + dioxygen + pseudooxynicotine ⇌ 4-oxo-4-(pyridin-3-yl)butanal + hydrogen peroxide + methylammonium  (intracellular)

33. 3-succinoylsemialdehyde-pyridine dehydrogenase (MNXR61357_i), EC 1.2.1.83
   2 H(+) + NADPH + 4-oxo-4-(pyridin-3-yl)butanoate ⇌ 4-oxo-4-(pyridin-3-yl)butanal + H2O + NADP(+)  (intracellular)

34. primary_alcohol:NADP+ oxidoreductase (MNXR14636_i), EC 1.1.1.2, 1.1.1.71
   H(+) + aldehyde + NADPH ⇌ NADP(+) + a primary alcohol  (intracellular)
   Genes: MetaCyc_GJAO_315_MONOMER or MetaCyc_GJAO_589_MONOMER or MetaCyc_GJAO_1411_MONOMER or MetaCyc_GJAO_1665_MONOMER or MetaCyc_GJAO_3416_MONOMER or MetaCyc_GJAO_3980_MONOMER

35. phosphate-monoester phosphohydrolase (MNXR56440_i), EC 3.1.3.1, 3.1.3.2
   a primary alcohol + phosphate ⇌ phosphate monoester (0) + H2O  (intracellular)
   Genes: MetaCyc_GJAO_4558_MONOMER or MetaCyc_GJAO_331_MONOMER or MetaCyc_GJAO_3129_MONOMER

36. MNXR37387_i, EC 1.1.2.8
   a primary alcohol + 2 an oxidized cytochrome c550 ⇌ aldehyde + 2 a reduced cytochrome c550  (intracellular)
   Genes: MetaCyc_GJAO_315_MONOMER or MetaCyc_GJAO_589_MONOMER or MetaCyc_GJAO_1411_MONOMER or MetaCyc_GJAO_1665_MONOMER or MetaCyc_GJAO_3416_MONOMER or MetaCyc_GJAO_3980_MONOMER

37. alcohol:azurin oxidoreductase (MNXR37389_i), EC 1.1.9.1
   a primary alcohol + an oxidized azurin ⇌ aldehyde + a reduced azurin  (intracellular)
   Genes: MetaCyc_GJAO_315_MONOMER or MetaCyc_GJAO_589_MONOMER or MetaCyc_GJAO_1411_MONOMER or MetaCyc_GJAO_1665_MONOMER or MetaCyc_GJAO_3416_MONOMER or MetaCyc_GJAO_3980_MONOMER

38. MNXR37386_i, EC 1.1.2.7
   2 an oxidized cytochrome cL + a primary alcohol ⇌ 2 a reduced cytochrome cL + aldehyde  (intracellular)
   Genes: MetaCyc_GJAO_315_MONOMER or MetaCyc_GJAO_589_MONOMER or MetaCyc_GJAO_1411_MONOMER or MetaCyc_GJAO_1665_MONOMER or MetaCyc_GJAO_3416_MONOMER or MetaCyc_GJAO_3980_MONOMER

39. aldehyde:NADP+ oxidoreductase (MNXR7114_i), EC 1.2.1.4, 1.2.1.5
   H2O + aldehyde + NADP(+) ⇌ 2 H(+) + NADPH + fatty acid anion  (intracellular)
   Genes: MetaCyc_GJAO_1605_MONOMER or MetaCyc_GJAO_2777_MONOMER or MetaCyc_GJAO_3978_MONOMER

40. MNXR63930_i, EC 6.2.1.20
   ATP + fatty acid anion + holo-[acyl-carrier protein] ⇌ diphosphate(3-) + AMP + a 2,3,4-saturated fatty acyl-[acp]  (intracellular)
   Genes: MetaCyc_GJAO_3217_MONOMER

41. MNXR63931_i, EC 2.3.1.51
   a 1,2-diacylglycerol-3-phosphate + holo-[acyl-carrier protein] ⇌ 1-acyl-sn-glycerol 3-phosphate + a 2,3,4-saturated fatty acyl-[acp]  (intracellular)

42. acyl-ACP:sn-glycerol-3-phosphate 1-O-acyltransferase (MNXR61130_i), EC 2.3.1.15
   sn-glycerol 3-phosphate(2-) + acyl-[acyl-carrier protein] ⇌ 1-acyl-sn-glycerol 3-phosphate + holo-[acyl-carrier protein]  (intracellular)
   Genes: MetaCyc_GJAO_1219_MONOMER or MetaCyc_GJAO_3473_MONOMER or MetaCyc_GJAO_4535_MONOMER

43. acyl-ACP:1-acyl-sn-glycerol-3-phosphate 2-O-acyltransferase (MNXR61131_i), EC 2.3.1.51
   a 1,2-diacylglycerol-3-phosphate + holo-[acyl-carrier protein] ⇌ 1-acyl-sn-glycerol 3-phosphate + acyl-[acyl-carrier protein]  (intracellular)
   Genes: MetaCyc_GJAO_3429_MONOMER

44. RXN-13835
   acyl-[acyl-carrier protein] + a reduced flavodoxin + dioxygen ⇌ a 7-hydroxy-long-chain acyl-[acp]: + an oxidized flavodoxin + H2O  (intracellular)

45. MNXR24365_i
   H2O + dATP + an oxidized flavodoxin ⇌ ATP + a reduced flavodoxin  (intracellular)

46. RXN-13837
   7-oxoheptanoyl-[acyl-carrier-protein]: + an oxidized flavodoxin + H2O ⇌ a pimelyl-[acp] + a reduced flavodoxin + H(+)  (intracellular)

47. MNXR37414_i, EC 2.3.1.47
   H(+) + a pimelyl-[acp] + L-alanine zwitterion ⇌ 8-amino-7-oxononanoic acid zwitterion + CO(2) + holo-[acyl-carrier protein]  (intracellular)
   Genes: MetaCyc_GJAO_758_MONOMER

48. MNXR37479_i
   intracellular S0 + holo-[acyl-carrier protein] ⇌ a perthiol + intracellular S0  (intracellular)

49. MNXR37480_i
   a DsrEFH complex + a perthiol ⇌ [DsrEFH complex] persulfide + holo-[acyl-carrier protein]  (intracellular)

50. MNXR21810_i
   a DsrEFH complex + [DsrC] persulfide ⇌ [DsrEFH complex] persulfide + a DsrC sulfur carrier protein  (intracellular)

51. MNXR21792_i
   a DsrC protein with an intramolecular disulfide bond ⇌ a DsrC sulfur carrier protein  (intracellular)

52. MNXR21790_i, EC 1.8.99.1
   3 H2O + [DsrC] persulfide ⇌ HSO(3)(-) + a DsrC sulfur carrier protein  (intracellular)
   Genes: MetaCyc_GJAO_3132_MONOMER or MetaCyc_GJAO_3133_MONOMER

53. O3-acetyl-L-serine:thiosulfate 2-amino-2-carboxyethyltransferase (reducing, L-cysteine-forming) (MNXR15807_i), EC 2.5.1.47, 2.5.1.49, 4.2.99.8
   H(+) + thioredoxin + trioxidosulfanidosulfate(1-) + O-acetyl-L-serine zwitterion ⇌ thioredoxin disulfide + acetate + L-cysteine zwitterion + HSO(3)(-)  (intracellular)
   Genes: E2348C_2600 or E2348C_2606

54. citrate oxaloacetate-lyase (forming acetate from the pro-S carboxymethyl group of citrate) (MNXR1171_i), EC 4.1.3.6
   citrate ⇌ acetate + oxaloacetate  (intracellular)
   Genes: E2348C_0516 or E2348C_0517 or E2348C_0518 or E2348C_0600 or MetaCyc_GJAO_533_MONOMER

55. MNXR62394_i, EC 1.2.5.1
   H2O + pyruvate + L-glutamine residue ⇌ CO(2) + an ubiquinol + acetate  (intracellular)
   Genes: MetaCyc_GJAO_119_MONOMER or MetaCyc_GJAO_900_MONOMER

56. MNXR63948_i, EC 1.3.5.2, 1.3.99.11
   (S)-dihydroorotate + L-glutamine residue ⇌ an ubiquinol + orotate  (intracellular)
   Genes: MetaCyc_GJAO_964_MONOMER

57. MNXR62271_i, EC 1.1.5.5
   ethanol + L-glutamine residue ⇌ an ubiquinol + acetaldehyde  (intracellular)
   Genes: MetaCyc_GJAO_315_MONOMER or MetaCyc_GJAO_589_MONOMER or MetaCyc_GJAO_1411_MONOMER or MetaCyc_GJAO_1665_MONOMER or MetaCyc_GJAO_3416_MONOMER or MetaCyc_GJAO_3980_MONOMER

58. MNXR63900_i, EC 1.1.5.3
   L-glutamine residue + sn-glycerol 3-phosphate(2-) ⇌ an ubiquinol + glycerone phosphate  (intracellular)
   Genes: MetaCyc_GJAO_2463_MONOMER or MetaCyc_GJAO_2464_MONOMER or MetaCyc_GJAO_2465_MONOMER or MetaCyc_GJAO_3806_MONOMER

59. MNXR64189_i, EC 1.3.5.1
   succinate(2-) + L-glutamine residue ⇌ an ubiquinol + fumarate(2-)  (intracellular)
   Genes: MetaCyc_GJAO_625_MONOMER or MetaCyc_GJAO_626_MONOMER

60. MNXR63907_i, EC 1.10.3.10
   8 H(+) + 2 H2O + 2 L-glutamine residue ⇌ 8 H(+) + 2 an ubiquinol + dioxygen  (intracellular)
   Genes: MetaCyc_GJAO_376_MONOMER or MetaCyc_GJAO_377_MONOMER or MetaCyc_GJAO_378_MONOMER or MetaCyc_GJAO_379_MONOMER

61. MNXR61449_i, EC 1.10.2.2
   2 a reduced c-type cytochrome + L-glutamine residue ⇌ an ubiquinol + 2 ferricytochrome c  (intracellular)

62. MNXR63906_i, EC 1.10.3.-
   4 H(+) + 2 H2O + 2 L-glutamine residue ⇌ 4 H(+) + 2 an ubiquinol + dioxygen  (intracellular)

63. MNXR61961_i, EC 1.1.5.2
   beta-D-glucose + L-glutamine residue ⇌ an ubiquinol + D-glucono-1,5-lactone  (intracellular)
   Genes: MetaCyc_GJAO_129_MONOMER

64. MNXR63912_i, EC 1.6.5.3, 1.6.5.9
   H(+) + NADH(2-) + L-glutamine residue ⇌ an ubiquinol + NAD(+)  (intracellular)
   Genes: MetaCyc_GJAO_2495_MONOMER or MetaCyc_GJAO_2496_MONOMER or MetaCyc_GJAO_2497_MONOMER or MetaCyc_GJAO_2498_MONOMER or MetaCyc_GJAO_2499_MONOMER or MetaCyc_GJAO_2500_MONOMER or MetaCyc_GJAO_2501_MONOMER or MetaCyc_GJAO_2502_MONOMER or MetaCyc_GJAO_2503_MONOMER or MetaCyc_GJAO_2504_MONOMER or MetaCyc_GJAO_2506_MONOMER or MetaCyc_GJAO_2507_MONOMER

65. MNXR62045_i, EC 1.6.5.3
   5 H(+) + NADH(2-) + L-glutamine residue ⇌ 4 H(+) + an ubiquinol + NAD(+)  (intracellular)
   Genes: MetaCyc_GJAO_2495_MONOMER or MetaCyc_GJAO_2496_MONOMER or MetaCyc_GJAO_2497_MONOMER or MetaCyc_GJAO_2498_MONOMER or MetaCyc_GJAO_2499_MONOMER or MetaCyc_GJAO_2500_MONOMER or MetaCyc_GJAO_2501_MONOMER or MetaCyc_GJAO_2502_MONOMER or MetaCyc_GJAO_2503_MONOMER or MetaCyc_GJAO_2504_MONOMER or MetaCyc_GJAO_2505_MONOMER or MetaCyc_GJAO_2506_MONOMER or MetaCyc_GJAO_2507_MONOMER

66. MNXR63984_i
   H(+) + an ubiquinol + (S)-1-pyrroline-5-carboxylate ⇌ L-proline + L-glutamine residue  (intracellular)
   Genes: MetaCyc_GJAO_1099_MONOMER

67. MNXR63940_i, EC 1.7.99.4
   nitrite + H2O + L-glutamine residue ⇌ an ubiquinol + nitrate  (intracellular)
   Genes: MetaCyc_GJAO_1391_MONOMER or MetaCyc_GJAO_1655_MONOMER or MetaCyc_GJAO_1656_MONOMER or MetaCyc_GJAO_1657_MONOMER or MetaCyc_GJAO_1658_MONOMER or MetaCyc_GJAO_2426_MONOMER or MetaCyc_GJAO_2428_MONOMER

68. MNXR62587_i, EC 1.10.3.10, 1.10.3.11
   5 H(+) + 2 H2O + 2 L-glutamine residue ⇌ 5 H(+) + 2 an ubiquinol + dioxygen  (intracellular)
   Genes: MetaCyc_GJAO_997_MONOMER or MetaCyc_GJAO_998_MONOMER

69. MNXR55407_i, EC 1.14.14.5
   H(+) + butanal + H2O + flavin mononucleotide + HSO(3)(-) ⇌ FMNH2 + dioxygen + butane-1-sulfonate  (intracellular)
   Genes: MetaCyc_GJAO_961_MONOMER

70. MNXR55404_i, EC 1.14.14.5
   H(+) + H2O + glycolaldehyde + flavin mononucleotide + HSO(3)(-) ⇌ 2-hydroxyethane-1-sulfonate + FMNH2 + dioxygen  (intracellular)
   Genes: MetaCyc_GJAO_961_MONOMER

71. MNXR62101_i, EC 1.16.8.1
   3 H(+) + flavin mononucleotide + 2 cob(I)yrinate a,c-diamide ⇌ FMNH2 + 2 cob(II)yrinic acid a,c diamide(4-)  (intracellular)
   Genes: MetaCyc_GJAO_598_MONOMER

72. MNXR63614_i, EC 6.3.5.11
   2 H2O + 2 ATP + 2 L-glutamine zwitterion + cobyrinate ⇌ 3 H(+) + 2 ADP + 2 L-glutamate + 2 phosphate + cob(II)yrinic acid a,c diamide(4-)  (intracellular)

73. MNXR61606_i, EC 2.6.1.57
   2-oxoglutarate + aromatic amino acid ⇌ L-glutamate + an aromatic oxo-acid  (intracellular)
   Genes: MetaCyc_GJAO_954_MONOMER or MetaCyc_GJAO_4548_MONOMER

74. MNXR38010_i, EC 6.3.2.-
   ATP + alpha-N-peptidyl-L-glutamate + L-glutamate ⇌ a [protein] α-L-glu-α-L-glu + ADP + phosphate  (intracellular)
   Genes: MetaCyc_GJAO_881_MONOMER

75. MNXR35949_i, EC 3.4.19.9
   H2O + a glutathione-toxin conjugate ⇌ a [Cys-Gly]-S-conjugate + L-glutamate  (intracellular)
   Genes: MetaCyc_GJAO_3824_MONOMER

76. L-glutamate:ferredoxin oxidoreductase (deaminating) (MNXR61343_i), EC 1.4.7.1
   3 H(+) + NH4(+) + 2 reduced ferredoxin + 2-oxoglutarate ⇌ 2 oxidized ferredoxin + H2O + L-glutamate  (intracellular)
   Genes: MetaCyc_GJAO_3620_MONOMER or MetaCyc_GJAO_3621_MONOMER

77. plastocyanin:ferredoxin oxidoreductase (light-dependent) (MNXR61180_i), EC 1.97.1.12
   reduced ferredoxin + an oxidized plastocyanin ⇌ oxidized ferredoxin + hnu + a reduced plastocyanin  (intracellular)

78. MNXR26753_i, EC 1.10.3.9
   2 plastoquinol-9 + dioxygen ⇌ 2 plastoquinone-9 + 2 H2O + 4 hnu  (intracellular)

79. Plastoquinol:oxidized-plastocyanin oxidoreductase (MNXR60778_i), EC 1.10.9.1, 1.10.99.1
   2 H(+) + plastoquinol-9 + 2 an oxidized plastocyanin ⇌ 4 H(+) + plastoquinone-9 + 2 a reduced plastocyanin  (intracellular)

80. MNXR62581_i, EC 1.6.5.2
   H(+) + plastoquinone-9 + NADPH ⇌ plastoquinol-9 + NADP(+)  (intracellular)
   Genes: MetaCyc_GJAO_4726_MONOMER

81. RXN-14023
   glycolaldehyde + H(+) + NADPH ⇌ ethylene glycol + NADP(+)  (intracellular)
   Genes: MetaCyc_GJAO_1605_MONOMER or MetaCyc_GJAO_2777_MONOMER or MetaCyc_GJAO_3978_MONOMER

82. MNXR62516_i, EC 1.2.1.-
   H(+) + H(+) + apo-4'-lycopenoate + NADPH ⇌ apo-4'-lycopenal + H2O + NADP(+)  (intracellular)
   Genes: MetaCyc_GJAO_1605_MONOMER or MetaCyc_GJAO_2777_MONOMER or MetaCyc_GJAO_3978_MONOMER

83. MNXR3146_i, EC 1.1.1.86
   H(+) + (S)-2-hydroxy-2-ethyl-3-oxobutanoate + NADPH ⇌ (2R,3R)-2,3-dihydroxy-3-methylpentanoate + NADP(+)  (intracellular)
   Genes: MetaCyc_GJAO_4225_MONOMER

84. MNXR62701_i
   H(+) + NADPH + selenodiglutathione(2-) ⇌ H(+) + NADP(+) + glutathione + glutathioselenol(1-)  (intracellular)

85. MNXR62703_i
   H(+) + NADPH + glutathioselenol(1-) ⇌ NADP(+) + glutathione + hydrogen selenide  (intracellular)

86. MNXR62674_i, EC 1.8.4.9
   3 H(+) + selenous acid + AMP + glutathione disulfide(2-) ⇌ 2 H(+) + adenosine 5'-phosphoselenate + 2 glutathione  (intracellular)

87. MNXR23095_i
   glutathione + intracellular S0 ⇌ S-sulfanylglutathionate(1-)  (intracellular)

88. MNXR37333_i
   2 H(+) + 2 S-sulfanylglutathionate(1-) ⇌ bisorganyltrisulfane + hydrogen sulfide  (intracellular)

89. MNXR37478_i
   a DsrC protein with an intramolecular disulfide bond + hydrogen sulfide ⇌ [DsrC] persulfide  (intracellular)

90. MNXR21811_i, EC 1.8.99.1
   3 H2O + [DsrC] persulfide ⇌ HSO(3)(-) + a DsrC protein with an intramolecular disulfide bond  (intracellular)
   Genes: MetaCyc_GJAO_3132_MONOMER or MetaCyc_GJAO_3133_MONOMER

91. MNXR23192_i
   H(+) + HSO(3)(-) ⇌ HSO(3)(-)  (intracellular)

92. MNXR63944_i, EC 2.8.1.-
   H(+) + thioredoxin disulfide + HSO(3)(-) + hydrogen sulfide ⇌ thioredoxin + trioxidosulfanidosulfate(1-)  (intracellular)
   Genes: MetaCyc_GJAO_1943_MONOMER or MetaCyc_GJAO_3805_MONOMER

93. MNXR64198_i
   thioredoxin ⇌ thioredoxin disulfide + 2 e(-)  (intracellular)

94. Reduced ferredoxin:dinitrogen oxidoreductase (ATP-hydrolysing) (MNXR59109_i), EC 1.18.6.1
   H2 ⇌ 2 H(+) + 2 e(-)  (intracellular)
   Genes: MetaCyc_GJAO_3094_MONOMER

95. MNXR61474_i, EC 1.8.4.12
   thioredoxin + a protein-L-methionine-(R)-S-oxide ⇌ thioredoxin disulfide + H2O + L-methionine zwitterion  (intracellular)
   Genes: MetaCyc_GJAO_1963_MONOMER

96. S-adenosyl-L-methionine:fluoride adenosyltransferase (MNXR8095_i), EC 2.5.1.63
   5'-deoxy-5'-fluoroadenosine + L-methionine zwitterion ⇌ S-adenosyl-L-methionine + fluoride  (intracellular)

97. MNXR57388_i, EC 2.1.1.173
   H(+) + N2-methylguanine2445 in 23S rRNA + S-adenosyl-L-homocysteine ⇌ guanine2445 in 23S rRNA + S-adenosyl-L-methionine  (intracellular)
   Genes: MetaCyc_GJAO_967_MONOMER

98. MNXR24845_i, EC 2.1.1.33
   S-adenosyl-L-homocysteine + N7-methylguanine46 in tRNA ⇌ guanine46 in tRNA + S-adenosyl-L-methionine  (intracellular)
   Genes: MetaCyc_GJAO_3330_MONOMER

99. MNXR49698_i, EC 2.1.1.-
   S-adenosyl-L-homocysteine + a methylated methyl acceptor ⇌ S-adenosyl-L-methionine + a demethylated methyl acceptor  (intracellular)

100. MNXR63937_i
   S-adenosyl-L-homocysteine + a protein containing methylthiolated aspartate ⇌ S-adenosyl-L-methionine + protein polypeptide chain  (intracellular)
   Genes: MetaCyc_GJAO_817_MONOMER

101. L-Leucyl-tRNA:protein leucyltransferase (MNXR59540_i), EC 2.3.2.6
   Leu-tRNA(Leu) + protein polypeptide chain ⇌ L-leucyl-protein + polynucleotide  (intracellular)
   Genes: MetaCyc_GJAO_914_MONOMER

102. MNXR63853_i
   polynucleotide ⇌ tRNA containing 5,6-dihydrouridine  (intracellular)
   Genes: MetaCyc_GJAO_2363_MONOMER or MetaCyc_GJAO_3659_MONOMER or MetaCyc_GJAO_4541_MONOMER

103. MNXR61640_i, EC 3.1.13.5
   a nucleoside monophosphate + polynucleotide ⇌ a tRNA precursor  (intracellular)
   Genes: MetaCyc_GJAO_1985_MONOMER

104. MNXR24844_i, EC 2.7.7.72
   ATP + a tRNA precursor + 2 CTP(3-) ⇌ 3 diphosphate(3-) + a tRNA containing a 3' CCA end  (intracellular)
   Genes: MetaCyc_GJAO_3470_MONOMER

105. MNXR22988_i, EC 6.2.1.3
   diphosphate(3-) + AMP + acyl-CoA ⇌ CoA + ATP + oleate  (intracellular)
   Genes: MetaCyc_GJAO_1987_MONOMER or MetaCyc_GJAO_3381_MONOMER

106. MNXR22237_i, EC 3.1.1.1
   H2O + an all-trans-retinyl ester ⇌ oleate + all-trans-retinol  (intracellular)
   Genes: MetaCyc_GJAO_3793_MONOMER

107. MNXR2010_i, EC 6.2.1.3
   diphosphate(3-) + AMP + oleoyl-CoA(4-) ⇌ CoA + ATP + oleate  (intracellular)
   Genes: MetaCyc_GJAO_1987_MONOMER or MetaCyc_GJAO_3381_MONOMER

108. MNXR62886_i, EC 6.2.1.20
   stearate + ATP + holo-[acyl-carrier protein] ⇌ diphosphate(3-) + AMP + a stearoyl-[acp]  (intracellular)
   Genes: MetaCyc_GJAO_3217_MONOMER

109. MNXR63775_i, EC 3.1.2.14
   H2O + a stearoyl-[acp] ⇌ H(+) + stearate + holo-[acyl-carrier protein]  (intracellular)

110. MNXR37668_i, EC 6.2.1.20
   ATP + octanoate + holo-[acyl-carrier protein] ⇌ diphosphate(3-) + AMP + an octanoyl-[acp]  (intracellular)
   Genes: MetaCyc_GJAO_3217_MONOMER

111. MNXR37882_i, EC 2.3.1.41
   CO(2) + a 3-oxo-decanoyl-[acp] + holo-[acyl-carrier protein] ⇌ an octanoyl-[acp] + a malonyl-[acp]  (intracellular)

112. MNXR63989_i, EC 2.3.1.181
   an octanoyl-[acp] + lipoylprotein ⇌ a [lipoyl-carrier protein] N6-octanoyl-L-lysine + holo-[acyl-carrier protein]  (intracellular)
   Genes: MetaCyc_GJAO_545_MONOMER

113. MNXR63877_i
   ATP + octanoate + lipoylprotein ⇌ diphosphate(3-) + AMP + a [lipoyl-carrier protein] N6-octanoyl-L-lysine  (intracellular)

114. MNXR63990_i, EC 2.8.1.8
   2 5'-deoxyadenosine + 2 L-methionine zwitterion + a [lipoyl-carrier protein] N6-lipoyl-L-lysine ⇌ 2 S-adenosyl-L-methionine + a [lipoyl-carrier protein] N6-octanoyl-L-lysine + 2 hydrogen sulfide  (intracellular)
   Genes: MetaCyc_GJAO_543_MONOMER

115. MNXR57386_i, EC 2.1.1.171
   H(+) + N2-methylguanine966 in 16S rRNA + S-adenosyl-L-homocysteine ⇌ guanine966 in 16S rRNA + S-adenosyl-L-methionine  (intracellular)
   Genes: MetaCyc_GJAO_3842_MONOMER

116. MNXR49040_i, EC 2.8.1.6
   H(+) + biotin + 2 5'-deoxyadenosine + 2 L-methionine zwitterion + an unsulfurated sulfur acceptor ⇌ dethiobiotin(1-) + 2 S-adenosyl-L-methionine + S-sulfanyl-[acceptor]  (intracellular)
   Genes: MetaCyc_GJAO_757_MONOMER

117. MNXR49860_i, EC 2.8.1.-
   H(+) + S-adenosyl-L-homocysteine + 5'-deoxyadenosine + L-methionine zwitterion + an unsulfurated sulfur acceptor + 2-methylthio-N-6-isopentyl adenosine-37 tRNA ⇌ 2 S-adenosyl-L-methionine + N-6-isopentyl adenosine-37 tRNA + S-sulfanyl-[acceptor]  (intracellular)
   Genes: MetaCyc_GJAO_570_MONOMER

118. MNXR49618_i
   an L-cysteine desulfurase + S-sulfanyl-[acceptor] ⇌ an [L-cysteine desulfurase]-S-sulfanyl-L-cysteine + a sulfur acceptor  (intracellular)
   Genes: MetaCyc_GJAO_1821_MONOMER or MetaCyc_GJAO_1823_MONOMER or MetaCyc_GJAO_2904_MONOMER

119. MNXR22265_i
   AMP + an L-cysteine desulfurase + a thiocarboxy-adenylated-[ThiS-Protein] ⇌ an [L-cysteine desulfurase]-S-sulfanyl-L-cysteine + a carboxy-adenylated-[ThiS sulfur-carrier protein]  (intracellular)

120. MNXR24160_i, EC 2.8.1.7
   L-cysteine zwitterion + an L-cysteine desulfurase ⇌ L-alanine zwitterion + an [L-cysteine desulfurase]-S-sulfanyl-L-cysteine  (intracellular)
   Genes: MetaCyc_GJAO_1821_MONOMER or MetaCyc_GJAO_1823_MONOMER or MetaCyc_GJAO_2904_MONOMER

121. MNXR22178_i, EC 2.8.1.11
   a carboxy-adenylated small subunit of molybdopterin synthase + an [L-cysteine desulfurase]-S-sulfanyl-L-cysteine ⇌ a thiocarboxylated small subunit of molybdopterin synthase + AMP + an L-cysteine desulfurase  (intracellular)

122. MNXR63500_i, EC 2.8.1.12
   2 a small subunit of molybdopterin synthase + molybdopterin(3-) ⇌ 2 a thiocarboxylated small subunit of molybdopterin synthase + precursor Z + H2O  (intracellular)
   Genes: MetaCyc_GJAO_766_MONOMER

123. MNXR9544_i, EC 4.1.99.18
   diphosphate(3-) + precursor Z ⇌ GTP  (intracellular)
   Genes: MetaCyc_GJAO_763_MONOMER

124. MNXR24150_i, EC 4.4.1.-
   H2O + 3-sulfino-L-alanine ⇌ L-alanine zwitterion + HSO(3)(-)  (intracellular)
   Genes: MetaCyc_GJAO_3185_MONOMER

125. MNXR49832_i, EC 2.8.1.7
   L-cysteine zwitterion + a [ThiI sulfur-carrier protein]-L-cysteine ⇌ a [ThiI sulfur-carrier protein]-S-sulfanylcysteine + L-alanine zwitterion  (intracellular)
   Genes: MetaCyc_GJAO_1821_MONOMER or MetaCyc_GJAO_1823_MONOMER or MetaCyc_GJAO_2904_MONOMER

126. MNXR24016_i
   a ThiI sulfur-carrier protein + AMP + a thiocarboxy-adenylated-[ThiS-Protein] ⇌ a [ThiI sulfur-carrier protein]-S-sulfanylcysteine + a carboxy-adenylated-[ThiS sulfur-carrier protein]  (intracellular)

127. MNXR62633_i, EC 2.8.1.7
   H(+) + L-cysteine zwitterion + a sulfur acceptor ⇌ L-alanine zwitterion + S-sulfanyl-[acceptor]  (intracellular)
   Genes: MetaCyc_GJAO_1821_MONOMER or MetaCyc_GJAO_1823_MONOMER or MetaCyc_GJAO_2904_MONOMER

128. MNXR61903_i, EC 2.1.1.80
   S-adenosyl-L-methionine + peptidyl-glutamate ⇌ a protein-L-glutamate--O5-methyl-ester + S-adenosyl-L-homocysteine  (intracellular)
   Genes: MetaCyc_GJAO_2070_MONOMER

129. MNXR62022_i, EC 3.1.1.61
   methanol + peptidyl-glutamate ⇌ a protein-L-glutamate--O5-methyl-ester + H2O  (intracellular)
   Genes: MetaCyc_GJAO_2069_MONOMER

130. MNXR64212_i, EC 2.1.1.35
   H(+) + S-adenosyl-L-homocysteine + a tRNA containing 5-methyluridine54 ⇌ S-adenosyl-L-methionine + a tRNA uridine54  (intracellular)
   Genes: MetaCyc_GJAO_4443_MONOMER

131. MNXR57392_i, EC 2.1.1.178
   H(+) + 5-methylcytosine1407 in 16S rRNA + S-adenosyl-L-homocysteine ⇌ cytosine1407 in 16S rRNA + S-adenosyl-L-methionine  (intracellular)
   Genes: MetaCyc_GJAO_2020_MONOMER

132. MNXR57399_i, EC 2.1.1.189
   H(+) + 5-methyluracil747 in 23S rRNA + S-adenosyl-L-homocysteine ⇌ uracil747 in 23S rRNA + S-adenosyl-L-methionine  (intracellular)
   Genes: MetaCyc_GJAO_3158_MONOMER

133. MNXR19361_i, EC 2.1.1.77
   H(+) + S-adenosyl-L-homocysteine + a protein L-β-isoaspartate α-methyl ester ⇌ S-adenosyl-L-methionine + a [protein]-L-β-isoaspartate  (intracellular)
   Genes: MetaCyc_GJAO_3119_MONOMER

134. MNXR57541_i, EC 2.1.1.221
   H(+) + S-adenosyl-L-homocysteine + N1-methylguanine9 in tRNA ⇌ guanine9 in tRNA + S-adenosyl-L-methionine  (intracellular)
   Genes: MetaCyc_GJAO_2995_MONOMER

135. MNXR57540_i, EC 2.1.1.228
   H(+) + S-adenosyl-L-homocysteine + N1-methylguanine37 in tRNA ⇌ guanine37 in tRNA + S-adenosyl-L-methionine  (intracellular)
   Genes: MetaCyc_GJAO_2995_MONOMER

136. S-Adenosyl-L-methionine:unsaturated-phospholipid methyltransferase (cyclizing) (MNXR19362_i), EC 2.1.1.79
   H(+) + S-adenosyl-L-homocysteine + a phospholipid cyclopropane fatty acid ⇌ a phospholipid olefinic fatty acid + S-adenosyl-L-methionine  (intracellular)
   Genes: MetaCyc_GJAO_1802_MONOMER

137. MNXR710_i, EC 2.1.1.163
   H(+) + S-adenosyl-L-homocysteine + menaquinol-8 ⇌ S-adenosyl-L-methionine + 2-demethylmenaquinol-8  (intracellular)
   Genes: MetaCyc_GJAO_4301_MONOMER

138. MNXR55224_i, EC 2.5.1.74
   H(+) + 1,4-dihydroxy-2-naphthoate + all-trans-Octaprenyl diphosphate ⇌ diphosphate(3-) + CO(2) + 2-demethylmenaquinol-8  (intracellular)
   Genes: MetaCyc_GJAO_4395_MONOMER

139. MNXR22552_i, EC 1.1.1.-
   NADH(2-) + CO(2) + D-ribulose 5-phosphate(2-) ⇌ 6-phosphonatooxy-D-gluconate + NAD(+)  (intracellular)

140. MNXR24214_i, EC 3.1.3.-
   H2O + 6-phosphonatooxy-D-gluconate ⇌ D-gluconate + phosphate  (intracellular)
   Genes: MetaCyc_GJAO_4169_MONOMER

141. L-Histidinol:NAD+ oxidoreductase (MNXR2968_i), EC 1.1.1.23
   3 H(+) + 2 NADH(2-) + L-histidine zwitterion ⇌ L-histidinol(1+) + H2O + 2 NAD(+)  (intracellular)
   Genes: E2348C_2161 or MetaCyc_GJAO_2236_MONOMER

142. MNXR22890_i, EC 1.1.1.1
   H(+) + NADH(2-) + isobutyraldehyde ⇌ isobutanol + NAD(+)  (intracellular)
   Genes: MetaCyc_GJAO_315_MONOMER or MetaCyc_GJAO_589_MONOMER or MetaCyc_GJAO_1411_MONOMER or MetaCyc_GJAO_1665_MONOMER or MetaCyc_GJAO_3416_MONOMER or MetaCyc_GJAO_3980_MONOMER

143. MNXR6821_i, EC 1.1.1.11
   H(+) + NADH(2-) + D-xylulose ⇌ D-arabinitol + NAD(+)  (intracellular)
   Genes: MetaCyc_GJAO_2307_MONOMER